One subsystem of 1206733.4 (emmamglass/ProbioticsAndWomensHealth), a genome-scale metabolic model of Nocardia niigatensis NBRC 100131: 11 reactions and 14 genes.
The model file names no subsystems; reactions are grouped by the subsystem or pathway that their identifiers have in BiGG, VMH, KEGG or MetaCyc, so a group may be only a fragment of its pathway.
The model names genes by KEGG entries, such as aji:C0Z10_10315. These are probably homologs, not this organism's own genes.

- H4MPT + L-Serine <-> 5,10-Methylenetetrahydromethanopterin + H2O + Glycine in the cytosol. 5,10-methylenetetrahydromethanopterin:glycine hydroxymethyltransferase (EC 2.1.2.-, 2.1.2.1), encoded by aji:C0Z10_10315.
- Reduced coenzyme F420 + 5,10-Methylenetetrahydromethanopterin <-> 5-Methyl-H4MPT + H+ + Coenzyme F420 in the cytosol. 5,10-Methylenetetrahydromethanopterin:coenzyme-F420 oxidoreductase (EC 1.5.98.2, 1.5.99.11), encoded by cceu:CBR64_10955 or hah:Halar_1772 or mdx:BTO20_23080 or aef:GEV26_09440 or bic:LMTR13_24680.
- 10-[(2S,3S,4R)-5-{[(1S)-1-carboxylatoethyl phosphonato]oxy}-2,3,4-trihydroxypentyl]-8-hydroxy- 2,4-dioxo-2H,3H,4H,10H-pyrimido[4,5-b]quinolin-3-ide + L-Glutamate + GTP -> Coenzyme F420-1 + Phosphate + GDP + H+ in the cytosol. L-glutamate:coenzyme F420-0 ligase (GDP-forming) (EC 6.3.2.31), encoded by rub:GBA63_07130.
- Coenzyme F420-1 + L-Glutamate + GTP -> Coenzyme F420 + Phosphate + GDP + H+ in the cytosol. L-glutamate:coenzyme F420-1 ligase (GDP-forming) (EC 6.3.2.34), encoded by rub:GBA63_07130.
- S-Formylglutathione + H2O <-> GSH + Formate + H+ in the cytosol. S-FORMYLGLUTATHIONE-HYDROLASE-RXN (EC 3.1.2.12), encoded by atx:GCD22_03729.
- GSH + Formaldehyde <-> S-(Hydroxymethyl)glutathione in the cytosol. S-(Hydroxymethyl)Glutathione Synthase (EC 4.4.1.22), encoded by mamo:A6B35_25035.
- Formate + NADP -> NADPH + CO2 in the cytosol. Formate dehydrogenase (NADP+) (EC 1.17.1.10, 1.2.1.43), encoded by dgi:Desgi_3847.
- Glycerone-phosphate + Glyceraldehyde3-phosphate <-> D-fructose-1,6-bisphosphate in the cytosol. Fructose-Bisphosphate Aldolase, Putative (EC 4.1.2.13), encoded by ntp:CRH09_37320.
- D-fructose-6-phosphate + ATP <-> D-fructose-1,6-bisphosphate + ADP + H+ in the cytosol. Phosphofructokinase (EC 2.7.1.11), encoded by nsr:NS506_06617.
- H2O + D-fructose-1,6-bisphosphate <-> Phosphate + D-fructose-6-phosphate in the cytosol. Fructose-1,6-Bisphosphatase, Putative / D-Fructose-1,6-Bisphosphate 1-Phosphohydrolase, Putative / Fbpase, Putative (EC 3.1.3.11), encoded by nod:FOH10_13425.
- (2S)-2-(phosphonatooxy)propanoate + GTP <-> lactyl-(2)-diphospho-(5')-guanosine + PPi in the cytosol. GTP:2-phospho-L-lactate guanylyltransferase (EC 2.7.7.68), encoded by nsr:NS506_06550.

Genes: nsr:NS506_06617, aji:C0Z10_10315, rub:GBA63_07130, dgi:Desgi_3847, cceu:CBR64_10955, hah:Halar_1772, mdx:BTO20_23080, aef:GEV26_09440, bic:LMTR13_24680, atx:GCD22_03729, mamo:A6B35_25035, nod:FOH10_13425, ntp:CRH09_37320, nsr:NS506_06550

Subsystem: Methane metabolism